One subsystem of AGORA2 Bacillus cereus K 5975c, a genome-scale metabolic model of Bacillus cereus K 5975c, version 2.01: 3 reactions and 1 gene.

1. 3-Hydroxy-OPC4-CoA :NAD+ Oxidoreductase
   3-Hydroxy-OPC4-CoA + NAD+ <=> 3-Oxo-OPC4-CoA + H+ + NADH  (cytosol)
   Genes: IGY_RS02740

2. 3-Hydroxy-OPC6-CoA:NAD+ Oxidoreductase
   3-Hydroxy-OPC6-CoA + NAD+ <=> 3-Oxo-OPC6-CoA + H+ + NADH  (cytosol)
   Genes: IGY_RS02740

3. 3-Hydroxy-OPC8-CoA:NAD+ Oxidoreductase
   3-Hydroxy-OPC8-CoA + NAD+ <=> 3-Oxo-OPC8-CoA + H+ + NADH  (cytosol)
   Genes: IGY_RS02740

Subsystem: Fatty acid biosynthesis